Unassigned in Escherichia coli B185
Subsystem of AGORA2 Escherichia coli B185, a genome-scale metabolic model of Escherichia coli B185, version 2.01. It holds 5 reactions and 9 genes.

reaction | equation | compartment | EC | gene rule | PMID
r0318i: Propanoate:CoA ligase (AMP-forming) irreversible | ATP + H+ + Propionate => Propinol adenylate + Diphosphate | cytosol | - | ECDG_RS02645 or WP_000078211.1 | -
r0220: Propinol Adenylate:Coa Ligase (AMP-Forming) Ec:6.2.1.17 Ec:6.2.1.1 | Propinol adenylate + CoA <=> AMP + H+ + Propanoyl-CoA | cytosol | 6.2.1.17 | ECDG_RS02645 or WP_000078211.1 | -
r0339: ATP:(R)-Glycerate 3-Phosphotransferase Ec:2.7.1.31 | ATP + D-glycerate => 3-Phospho-D-glycerate + ADP + H+ | cytosol | 2.7.1.31 | (WP_000706356.1 or WP_001301934.1 or ECDG_RS21230) or (WP_000789751.1 or ECDG_RS11810 or ECDG_RS15470) | -
r0422: Isocitrate:NADP+ Oxidoreductase (Decarboxylating) Ec:1.1.1.42 | Isocitrate + NADP+ <=> oxalatosuccinate(3-) + H+ + NADPH | cytosol | 1.1.1.42 | ECDG_RS17935 | -
r0082: Oxalosuccinate:NADP+ Oxidoreductase (Decarboxylating) Ec:1.1.1.42 | oxalatosuccinate(3-) + H+ => 2-Oxoglutarate + CO2 | cytosol | 1.1.1.42 | ECDG_RS17935 | -

Genes: ECDG_RS17935, ECDG_RS02645, WP_000078211.1, WP_000706356.1, WP_001301934.1, ECDG_RS21230, WP_000789751.1, ECDG_RS11810, ECDG_RS15470